One subsystem of BL (cumbof/muODE), a genome-scale metabolic model of an organism or community that the file does not name: 25 reactions and 1 gene.

1. 2,5-dioxopentanoate:NADP+ 5-oxidoreductase, EC 1.2.1.3
   H2O + NADP + 2,5-Dioxopentanoate <-> 2 H+ + NADPH + 2-Oxoglutarate  (cytosol)
   Genes: CP001095_1_2300

2. Acetaldehyde:NAD+ oxidoreductase, EC 1.2.1.3
   H2O + NAD + Acetaldehyde -> 2 H+ + NADH + Acetate  (cytosol)
   Genes: CP001095_1_2300

3. 3-aminopropanal:NAD+ oxidoreductase, EC 1.2.1.3
   2 H+ + NADH + beta-Alanine <-> H2O + NAD + 3-Aminopropanal  (cytosol)
   Genes: CP001095_1_2300

4. D-Glyceraldehyde:NAD+ oxidoreductase, EC 1.2.1.3
   H2O + NAD + D-Glyceraldehyde -> 2 H+ + NADH + Glycerate  (cytosol)
   Genes: CP001095_1_2300

5. 4-Aminobutyraldehyde:NAD+ oxidoreductase, EC 1.2.1.3
   H2O + NADP + 4-Aminobutanal -> 2 H+ + NADPH + GABA  (cytosol)
   Genes: CP001095_1_2300

6. 4-aminobutanal:NAD+ 1-oxidoreductase, EC 1.2.1.3
   H2O + NAD + 4-Aminobutanal -> 2 H+ + NADH + GABA  (cytosol)
   Genes: CP001095_1_2300

7. Indole-3-acetaldehyde:NAD+ oxidoreductase, EC 1.2.1.3
   H2O + NAD + Indoleacetaldehyde <-> 2 H+ + NADH + Indoleacetate  (cytosol)
   Genes: CP001095_1_2300

8. 2-Propyn-1-al:NAD+ oxidoreductase, EC 1.2.1.3
   H2O + NAD + 2-Propyn-1-al <-> 2 H+ + NADH + Propynoate  (cytosol)
   Genes: CP001095_1_2300

9. D-Glucuronolactone:NAD+ oxidoreductase, EC 1.2.1.3
   2 H2O + NAD + Glucurone -> 3 H+ + NADH + D-Glucarate  (cytosol)
   Genes: CP001095_1_2300

10. 4-Trimethylammoniobutanal:NAD+ 1-oxidoreductase, EC 1.2.1.3
   H2O + NAD + 4-Trimethylammoniobutanal <-> 2 H+ + NADH + gamma-butyrobetaine  (cytosol)
   Genes: CP001095_1_2300

11. 3,4-Dihydroxyphenylacetaldehyde:NAD+ oxidoreductase, EC 1.2.1.3
   H2O + NAD + Protocatechuatealdehyde <-> 2 H+ + NADH + Homoprotocatechuate  (cytosol)
   Genes: CP001095_1_2300

12. (S)-Methylmalonate semialdehyde:NAD+ oxidoreductase, EC 1.2.1.3
   H2O + NAD + 3-Oxo-2-methylpropanoate <-> 2 H+ + NADH + Methylmalonate  (cytosol)
   Genes: CP001095_1_2300

13. Imidazole acetaldehyde:NAD+ oxidoreductase, EC 1.2.1.3
   H2O + NAD + Imidazole acetaldehyde <-> 2 H+ + NADH + 4-Imidazoleacetate  (cytosol)
   Genes: CP001095_1_2300

14. 3alpha,7alpha-Dihydroxy-5beta-cholestan-26-al:NAD+ oxidoreductase, EC 1.2.1.3
   H2O + NAD + 3alpha,7alpha-Dihydroxy-5beta-cholestan-26-al <-> 2 H+ + NADH + 3alpha,7alpha-Dihydroxy-5beta-cholestanate  (cytosol)
   Genes: CP001095_1_2300

15. 3,4-Dihydroxymandelaldehyde:NAD+ oxidoreductase, EC 1.2.1.3
   H2O + NAD + 3,4-Dihydroxymandelaldehyde <-> 2 H+ + NADH + Dihydroxymandelic acid  (cytosol)
   Genes: CP001095_1_2300

16. 3-Methoxy-4-hydroxyphenylglycolaldehyde:NAD+ oxidoreductase, EC 1.2.1.3
   H2O + NAD + 3-Methoxy-4-hydroxyphenylglycolaldehyde <-> 2 H+ + NADH + Vanillylmandelic acid  (cytosol)
   Genes: CP001095_1_2300

17. 5-Hydroxyindoleacetaldehyde:NAD+ oxidoreductase, EC 1.2.1.3
   H2O + NAD + 5-Hydroxyindoleacetaldehyde <-> 2 H+ + NADH + 5-Hydroxyindoleacetate  (cytosol)
   Genes: CP001095_1_2300

18. N4-Acetylaminobutanal:NAD+ oxidoreductase, EC 1.2.1.3
   H2O + NAD + N4-Acetylaminobutanal <-> 2 H+ + NADH + 4-Acetamidobutanoate  (cytosol)
   Genes: CP001095_1_2300

19. Chloroacetaldehyde:NAD+ oxidoreductase, EC 1.2.1.3
   H2O + NAD + 2-Chloroethanal <-> 2 H+ + NADH + Chloroacetic acid  (cytosol)
   Genes: CP001095_1_2300

20. Aldehyde:NAD+ oxidoreductase, EC 1.2.1.3
   H2O + NAD + Perillaldehyde <-> 2 H+ + NADH + Perillic acid  (cytosol)
   Genes: CP001095_1_2300

21. 1-octanal dehydrogenase (NAD+), EC 1.2.1.3
   H2O + NAD + octanal <-> 2 H+ + NADH + octanoate  (cytosol)
   Genes: CP001095_1_2300

22. fatty aldehyde dehydrogenase, EC 1.2.1.3
   H2O + NAD + 1-Octanal <-> 2 H+ + NADH + octanoate  (cytosol)
   Genes: CP001095_1_2300

23. aldehyde dehydrogenase, putative / antiquitin, putative, EC 1.2.1.3
   H2O + NADP + Acetaldehyde -> 2 H+ + NADPH + Acetate  (cytosol)
   Genes: CP001095_1_2300

24. 3-Butyn-1-al:NAD+ oxidoreductase, EC 1.2.1.3
   H2O + NAD + 3-Butyn-1-al <-> 2 H+ + NADH + 3-Butynoate  (cytosol)
   Genes: CP001095_1_2300

25. ALDEHYDE DEHYDROGENASE, EC 1.2.1.3
   H2O + NAD + 2-Oxopropanal -> 2 H+ + Pyruvate + NADH  (cytosol)
   Genes: CP001095_1_2300

Subsystem: limonene degradation IV (anaerobic)